One subsystem of AGORA2 Clostridium acetobutylicum EA 2018, a genome-scale metabolic model of Clostridium acetobutylicum EA 2018, version 2.01: 11 reactions and 15 genes.

1. 4-amino-5-hydroxymethyl-2-methylpyrimidine synthetase
   5-amino-1-(5-phospho-D-ribosyl)imidazole + Water → 4-Amino-5-hydroxymethyl-2-methylpyrimidine + glycolaldehyde + 0.5 O2 + hydrogenphosphate  (cytosol)
   Genes: CEA_RS15420

2. hydroxymethylpyrimidine kinase (ATP), EC 2.7.1.49
   4-Amino-5-hydroxymethyl-2-methylpyrimidine + ATP → 4-Amino-2-methyl-5-phosphomethylpyrimidine + ADP + proton  (cytosol)
   Genes: CEA_RS15825

3. phosphomethylpyrimidine kinase, EC 2.7.4.7
   4-Amino-2-methyl-5-phosphomethylpyrimidine + ATP → 2-Methyl-4-amino-5-hydroxymethylpyrimidine diphosphate + ADP  (cytosol)
   Genes: 863638.3.3130_18.peg

4. thiamine-phosphate diphosphorylase, EC 2.5.1.3
   2-Methyl-4-amino-5-hydroxymethylpyrimidine diphosphate + 4-Methyl-5-(2-phosphoethyl)-thiazole + proton → Diphosphate + Thiamin monophosphate  (cytosol)
   Genes: CEA_RS02695

5. Thiamine-phosphate diphosphorylase
   2-Methyl-4-amino-5-hydroxymethylpyrimidine diphosphate + 4-Methyl-5-[2-(phosphonooxy)ethyl]-1,3-thiazole-2-carboxylate + 2 proton ⇌ Carbon dioxide + Diphosphate + Thiamin monophosphate  (cytosol)
   Genes: 863638.3.519_5.peg

6. 4-amino-2-methyl-5-phosphomethylpyrimidine synthetase
   5-amino-1-(5-phospho-D-ribosyl)imidazole + Water + Nicotinamide adenine dinucleotide → 4-Amino-2-methyl-5-phosphomethylpyrimidine + 2 Formate + 3 proton + Nicotinamide adenine dinucleotide - reduced  (cytosol)

7. hydroxyethylthiazole kinase, EC 2.7.1.50
   4-Methyl-5-(2-hydroxyethyl)-thiazole + ATP → 4-Methyl-5-(2-phosphoethyl)-thiazole + ADP + proton  (cytosol)
   Genes: CEA_RS15830

8. tRNA uracil 4-sulfurtransferase
   Adenylyl-[ThiS protein] + S-sulfanylcysteine-[IscS protein] + Nicotinamide adenine dinucleotide phosphate - reduced ⇌ AMP + HS-[IscS protein] + Nicotinamide adenine dinucleotide phosphate + Thiocarboxy-[ThiS protein]  (cytosol)
   Genes: 863638.3.3007_15.peg

9. Thiazole synthase
   1-deoxy-D-xylulose 5-phosphate + Iminoglycine + Thiocarboxy-[ThiS protein] ⇌ 2-[(2R,5Z)-2-Carboxy-4-methylthiazol-5(2H)-ylidene]ethyl phosphate + 2 Water + proton + [ThiS protein]  (cytosol)
   Genes: 863638.3.2958.peg

10. thiazole phosphate synthesis
   ATP + L-cysteine + 1-deoxy-D-xylulose 5-phosphate + L-tyrosine → 4-Hydroxy-benzyl alcohol + 4-Methyl-5-(2-phosphoethyl)-thiazole + L-alanine + AMP + Carbon dioxide + Water + proton + Diphosphate  (cytosol)
   Genes: unknown gene and CEA_RS14975 and CEA_RS14970 and CEA_RS14965 and unknown gene and (CEA_RS12010 or CEA_RS11425 or CEA_RS14360)

11. Thiamin Pyrophosphokinase (Ec 2.7.6.2)
   ATP + Thiamin → AMP + proton + Thiamine diphosphate  (cytosol)
   Genes: CEA_RS08915

Subsystem: Thiamine metabolism